Others in Pseudomonas aeruginosa C3719
Subsystem of AGORA2 Pseudomonas aeruginosa C3719, a genome-scale metabolic model of Pseudomonas aeruginosa C3719, version 2.01. It holds 6 reactions and 12 genes.
Reactions are grouped by the subsystem they have in other AGORA2 strains.

- NG,NG-Dimethyl-L-arginine + H2O <-> L-citrulline + Dimethylamine in the cytoplasm. NG,NG-Dimethyl-L-arginine dimethylamidohydrolase (EC 3.5.3.18), encoded by PACG_RS10595. MetaNetX MNXR7023.
- Malonate + H+ -> Acetate + CO2 in the cytoplasm. Malonate decarboxylase (EC 4.1.1.89), encoded by PACG_RS27395 and unknown genes and PACG_RS27380 and PACG_RS27375 and PACG_RS27385 and unknown gene. MetaNetX MNXR8903.
- L-Arginyl-Protein + H2O + H+ <-> Ammonium + Protein L-citrulline in the cytoplasm. Protein arginine iminohydrolase, encoded by PACG_RS12050.
- NADP+ + Protein dithiol <-> H+ + NADPH + Protein disulfide in the cytoplasm. NADPH protein-disulfide oxidoreductase, encoded by PACG_RS31960 or PACG_RS16530. MetaNetX MNXR7442.
- ATP + Dephospho-CoA + H+ <-> Adenine + 2-(5-triphosphoribosyl)-3-dephospho-CoA in the cytoplasm. triphosphoribosyl-dephospho-CoA synthase, encoded by PACG_RS26415 or WP_003094968.1 or PACG_RS32920.
- H2O + Peptide-L-methionine + Oxidized thioredoxin <-> Peptide-L-methionine (R)-S-oxide + Reduced thioredoxin in the cytoplasm. Peptide-methionine thioredoxin-disulfide S-oxidoreductase, encoded by PACG_RS18300. MetaNetX MNXR85179.